Complex Alcohol Metabolism in an organism or community that the file does not name
Subsystem of iCTH665 (maranasgroup/iCTH669), a genome-scale metabolic model of an organism or community that the file does not name. It holds 5 reactions and 2 genes.
The model file names no subsystems; reactions are grouped by the subsystem or pathway that their identifiers have in BiGG, VMH, KEGG or MetaCyc, so a group may be only a fragment of its pathway.

reaction | equation | compartment | EC | gene rule | PMID
Aldehyde dehydrogenase isobutyl alcohol NAD | 2 methylpropanal c + H plus c + NADH_c → Isobutyl alcohol c + NAD_c | cytosol | 1.1.1.1, 1.2.1.57 | GenBank_iron__containing_alcohol_dehydrogenase_Clo1313_1798 | -
Aldehyde dehydrogenase isobutyl alcohol NADP | 2 methylpropanal c + H plus c + NADPH_c → Isobutyl alcohol c + NADP_c | cytosol | 1.1.1.1, 1.2.1.57 | GenBank_iron__containing_alcohol_dehydrogenase_Clo1313_1798 | -
Isobutyryl-coA reductase (NADH) | 3MOP_c + H plus c → 2 Methylbutanal c + CO2_c | cytosol | 4.1.1.72 | - | -
Aldehyde dehydrogenase 2 methylbutanol NAD | 2 Methylbutanal c + H plus c + NADH_c → 2 methyl 1 butanol c + NAD_c | cytosol | 1.1.1.1, 1.1.1.2 | GenBank_hypothetical_protein_Clo1313_1805 | -
4 Methyl 2 oxopentanoate decarboxylase | 4MOP_c + H plus c → 3 Methylbutanal c + CO2_c | cytosol | 4.1.1.1 | - | -